azospira_genomic (mishakula-group/community_sampling): glucosinolate biosynthesis from tetrahomomethionine
Organism: an organism or community that the file does not name
5 reactions and 7 genes.
The model file names no subsystems; reactions are grouped by the subsystem or pathway that their identifiers have in BiGG, VMH, KEGG or MetaCyc, so a group may be only a fragment of its pathway.

1. L-Cysteine hydrogen-sulfide-lyase (deaminating; pyruvate-forming), EC 4.4.1.13, 4.4.1.6, 4.4.1.8
   H2O0 [oryzae_c] + L-Cysteine0 [oryzae_c] + 0.01 oryzae_CYSDS_oryzae_c upper bound [fraction_reaction] → H+0 [oryzae_c] + Pyruvate0 [oryzae_c] + NH30 [oryzae_c] + H2S0 [oryzae_c]
   Genes: oryzae_NC_016616_1_2159403_2158144 or oryzae_NC_016616_1_2161936_2160773 or oryzae_NC_016616_1_2389795_2388530 or oryzae_NC_016616_1_3231349_3232611 or oryzae_NC_016616_1_3419943_3418756 or oryzae_NC_016616_1_435874_434825

2. L-Cystine L-Cysteine-lyase (deaminating), EC 4.4.1.13, 4.4.1.6, 4.4.1.8
   H2O0 [oryzae_c] + L-Cystine0 [oryzae_c] + 0.01 oryzae_CTINBL_oryzae_c upper bound [fraction_reaction] ⇌ Pyruvate0 [oryzae_c] + NH30 [oryzae_c] + Thiocysteine0 [oryzae_c] + 0.01 oryzae_CTINBL_oryzae_c lower bound [fraction_reaction]
   Genes: oryzae_NC_016616_1_2159403_2158144 or oryzae_NC_016616_1_2161936_2160773 or oryzae_NC_016616_1_2389795_2388530 or oryzae_NC_016616_1_3231349_3232611 or oryzae_NC_016616_1_3419943_3418756 or oryzae_NC_016616_1_435874_434825

3. Cystathionine L-homocysteine-lyase (deaminating), EC 4.4.1.13, 4.4.1.6, 4.4.1.8
   H2O0 [oryzae_c] + Cystathionine0 [oryzae_c] + 0.01 oryzae_rxn00950_oryzae_c0_oryzae_c upper bound [fraction_reaction] → Pyruvate0 [oryzae_c] + NH30 [oryzae_c] + Homocysteine0 [oryzae_c]
   Genes: oryzae_NC_016616_1_2159403_2158144 or oryzae_NC_016616_1_2161936_2160773 or oryzae_NC_016616_1_2389792_2388530 or oryzae_NC_016616_1_3231349_3232611 or oryzae_NC_016616_1_3419943_3418756 or oryzae_NC_016616_1_435874_434825

4. Selenocystathionine L-homocysteine-lyase (deaminating), EC 4.4.1.13, 4.4.1.6, 4.4.1.8
   H2O0 [oryzae_c] + Selenocystathionine0 [oryzae_c] + 0.01 oryzae_SELCYSTL_oryzae_c upper bound [fraction_reaction] → Pyruvate0 [oryzae_c] + NH30 [oryzae_c] + Selenohomocysteine0 [oryzae_c]
   Genes: oryzae_NC_016616_1_2159403_2158144 or oryzae_NC_016616_1_2161936_2160773 or oryzae_NC_016616_1_2389792_2388530 or oryzae_NC_016616_1_3231349_3232611 or oryzae_NC_016616_1_3419943_3418756 or oryzae_NC_016616_1_435874_434825

5. L-cystathionine L-homocysteine-lyase (deaminating; pyruvate-forming), EC 4.4.1.13, 4.4.1.6, 4.4.1.8
   H2O0 [oryzae_c] + L-Cystathionine0 [oryzae_c] + 0.01 oryzae_rxn15166_oryzae_c0_oryzae_c upper bound [fraction_reaction] → Pyruvate0 [oryzae_c] + NH30 [oryzae_c] + Homocysteine0 [oryzae_c]
   Genes: oryzae_NC_016616_1_2159403_2158144 or oryzae_NC_016616_1_2161936_2160773 or oryzae_NC_016616_1_2389792_2388530 or oryzae_NC_016616_1_3231349_3232611 or oryzae_NC_016616_1_3419943_3418756 or oryzae_NC_016616_1_435874_434825